SRR9205936.asm1 (Gibbons-Lab/2021_microbiome_course_data): Riboflavin metabolism
Organism: an organism or community that the file does not name
3 reactions and 4 genes.
The model file names no subsystems; reactions are grouped by the subsystem or pathway that their identifiers have in BiGG, VMH, KEGG or MetaCyc, so a group may be only a fragment of its pathway.

reaction | equation | compartment | EC | gene rule | PMID
ACP1_FMN: Acid phosphatase (FMN) | FMN C17H19N4O9P + H2O → Phosphate + Riboflavin C17H20N4O6 | cytosol | 3.1.3.102, 3.1.3.2 | k141_32_32 or k141_69_10 | -
GTPCII: GTP cyclohydrolase II | GTP + 3 H2O → 2 5 Diamino 6 hydroxy 4 5 phosphoribosylamino pyrimidine + Formate + 2 H+ + Diphosphate | cytosol | - | k141_29_40 | -
DHPPDA: Diaminohydroxyphosphoribosylaminopyrimidine deaminase | 2 5 Diamino 6 hydroxy 4 5 phosphoribosylamino pyrimidine + H2O + H+ → 5-Amino-6-(5'-phosphoribosylamino)uracil + Ammonium | cytosol | - | k141_34_96 | -

Genes: k141_32_32, k141_69_10, k141_34_96, k141_29_40